A KEGG organism pathway
Organism: Mucilaginibacter xinganensis (Prokaryotes > Bacteria > Bacteroidota > Mucilaginibacter) (part 2 of 7)
Derived from the reference map by orthology, which does not show that the pathway is active here.

Reaction sequence 9
2) 1-Deoxy-D-xylulose 5-phosphate <=> 2-C-Methyl-D-erythritol 4-phosphate. 2-C-Methyl-D-erythritol 4-phosphate + NADP+ <=> 1-Deoxy-D-xylulose 5-phosphate + NADPH + H+ (R05688, EC 1.1.1.267). Catalysed by 1-deoxy-D-xylulose-5-phosphate reductoisomerase: MuYL_2599.
3) 2-C-Methyl-D-erythritol 4-phosphate <=> 4-(Cytidine 5'-diphospho)-2-C-methyl-D-erythritol. 2-C-Methyl-D-erythritol 4-phosphate + CTP <=> 4-(Cytidine 5'-diphospho)-2-C-methyl-D-erythritol + Diphosphate (R05633, EC 2.7.7.60). Catalysed by 2-C-methyl-D-erythritol 4-phosphate cytidylyltransferase: MuYL_1921.
4) 4-(Cytidine 5'-diphospho)-2-C-methyl-D-erythritol <=> 2-Phospho-4-(cytidine 5'-diphospho)-2-C-methyl-D-erythritol. 4-(Cytidine 5'-diphospho)-2-C-methyl-D-erythritol + ATP <=> 2-Phospho-4-(cytidine 5'-diphospho)-2-C-methyl-D-erythritol + ADP (R05634, EC 2.7.1.148). Catalysed by 4-diphosphocytidyl-2-C-methyl-D-erythritol kinase: MuYL_1870.
5) 2-Phospho-4-(cytidine 5'-diphospho)-2-C-methyl-D-erythritol <=> 2-C-Methyl-D-erythritol 2,4-cyclodiphosphate. 2-Phospho-4-(cytidine 5'-diphospho)-2-C-methyl-D-erythritol <=> 2-C-Methyl-D-erythritol 2,4-cyclodiphosphate + CMP (R05637, EC 4.6.1.12). Catalysed by 2-C-methyl-D-erythritol 2,4-cyclodiphosphate synthase: MuYL_4191.
6) 2-C-Methyl-D-erythritol 2,4-cyclodiphosphate <=> 1-Hydroxy-2-methyl-2-butenyl 4-diphosphate. 2-C-Methyl-D-erythritol 2,4-cyclodiphosphate + 2 Reduced ferredoxin <=> 1-Hydroxy-2-methyl-2-butenyl 4-diphosphate + H2O + 2 Oxidized ferredoxin (R08689, EC 1.17.7.1). Catalysed by (E)-4-hydroxy-3-methylbut-2-enyl-diphosphate synthase: MuYL_0187. Alternatively: 1-Hydroxy-2-methyl-2-butenyl 4-diphosphate + H2O + Oxidized flavodoxin <=> 2-C-Methyl-D-erythritol 2,4-cyclodiphosphate + Reduced flavodoxin (R10859, EC 1.17.7.3). Catalysed by (E)-4-hydroxy-3-methylbut-2-enyl-diphosphate synthase: MuYL_0187.
7) 1-Hydroxy-2-methyl-2-butenyl 4-diphosphate <=> Isopentenyl diphosphate. 1-Hydroxy-2-methyl-2-butenyl 4-diphosphate + 2 Reduced ferredoxin + 2 H+ <=> Isopentenyl diphosphate + 2 Oxidized ferredoxin + H2O (R05884, EC 1.17.7.4). Catalysed by 4-hydroxy-3-methylbut-2-en-1-yl diphosphate reductase: MuYL_0238.
8) Isopentenyl diphosphate <=> Dimethylallyl diphosphate (R01123, EC 5.3.3.2). Catalysed by isopentenyl-diphosphate Delta-isomerase: MuYL_4806.

Reaction sequence 10
1) ADP <=> dADP. dADP + Thioredoxin disulfide + H2O <=> Thioredoxin + ADP (R02017, EC 1.17.4.1). Catalysed by ribonucleoside-diphosphate reductase alpha chain: MuYL_3828, MuYL_4638; ribonucleoside-diphosphate reductase beta chain: MuYL_3827.
2) dADP <=> dATP. ATP + dADP <=> ADP + dATP (R01137, EC 2.7.4.6). Catalysed by nucleoside-diphosphate kinase: MuYL_0854.
3) New starting compound: GDP <=> dGDP. dGDP + Thioredoxin disulfide + H2O <=> GDP + Thioredoxin (R02019, EC 1.17.4.1). Catalysed by ribonucleoside-diphosphate reductase alpha chain: MuYL_3828, MuYL_4638; ribonucleoside-diphosphate reductase beta chain: MuYL_3827.
4) dGDP <=> dGTP. ATP + dGDP <=> ADP + dGTP (R01857, EC 2.7.4.6). Catalysed by nucleoside-diphosphate kinase: MuYL_0854.
5) New starting compound: CDP <=> dCDP. dCDP + Thioredoxin disulfide + H2O <=> Thioredoxin + CDP (R02024, EC 1.17.4.1). Catalysed by ribonucleoside-diphosphate reductase alpha chain: MuYL_3828, MuYL_4638; ribonucleoside-diphosphate reductase beta chain: MuYL_3827.
6) dCDP <=> dCTP. ATP + dCDP <=> ADP + dCTP (R02326, EC 2.7.4.6). Catalysed by nucleoside-diphosphate kinase: MuYL_0854.
7) New starting compound: UDP <=> dUDP. dUDP + Thioredoxin disulfide + H2O <=> Thioredoxin + UDP (R02018, EC 1.17.4.1). Catalysed by ribonucleoside-diphosphate reductase alpha chain: MuYL_3828, MuYL_4638; ribonucleoside-diphosphate reductase beta chain: MuYL_3827.
8) dUDP <=> dUTP. ATP + dUDP <=> ADP + dUTP (R02331, EC 2.7.4.6). Catalysed by nucleoside-diphosphate kinase: MuYL_0854.

Reaction sequence 11
1) Chorismate <=> Anthranilate. Chorismate + Ammonia <=> Anthranilate + Pyruvate + H2O (R00985, EC 4.1.3.27). Catalysed by anthranilate synthase component I: MuYL_0582; anthranilate synthase component II: MuYL_0581. Alternatively: Chorismate + L-Glutamine <=> Anthranilate + Pyruvate + L-Glutamate (R00986, EC 4.1.3.27). Catalysed by anthranilate synthase component I: MuYL_0582; anthranilate synthase component II: MuYL_0581.
2) Anthranilate <=> N-(5-Phospho-D-ribosyl)anthranilate. N-(5-Phospho-D-ribosyl)anthranilate + Diphosphate <=> Anthranilate + 5-Phospho-alpha-D-ribose 1-diphosphate (R01073, EC 2.4.2.18). Catalysed by anthranilate phosphoribosyltransferase: MuYL_3098.
3) N-(5-Phospho-D-ribosyl)anthranilate <=> 1-(2-Carboxyphenylamino)-1-deoxy-D-ribulose 5-phosphate (R03509, EC 5.3.1.24). Catalysed by phosphoribosylanthranilate isomerase: MuYL_3099.
4) 1-(2-Carboxyphenylamino)-1-deoxy-D-ribulose 5-phosphate <=> Indoleglycerol phosphate. 1-(2-Carboxyphenylamino)-1-deoxy-D-ribulose 5-phosphate <=> Indoleglycerol phosphate + CO2 + H2O (R03508, EC 4.1.1.48). Catalysed by indole-3-glycerol phosphate synthase: MuYL_0580.
5) Indoleglycerol phosphate <=> L-Tryptophan. L-Serine + Indoleglycerol phosphate <=> L-Tryptophan + D-Glyceraldehyde 3-phosphate + H2O (R02722, EC 4.2.1.20). Catalysed by tryptophan synthase alpha chain: MuYL_3101; tryptophan synthase beta chain: MuYL_3100.

Reaction sequence 12
1) L-Aspartate <=> 4-Phospho-L-aspartate. ATP + L-Aspartate <=> ADP + 4-Phospho-L-aspartate (R00480, EC 2.7.2.4). Catalysed by aspartate kinase: MuYL_2147, MuYL_3051, MuYL_3534; bifunctional aspartokinase / homoserine dehydrogenase 1: MuYL_1541.
2) 4-Phospho-L-aspartate <=> L-Aspartate 4-semialdehyde. L-Aspartate 4-semialdehyde + Orthophosphate + NADP+ <=> 4-Phospho-L-aspartate + NADPH + H+ (R02291, EC 1.2.1.11). Catalysed by aspartate-semialdehyde dehydrogenase: MuYL_3895.
3) L-Aspartate 4-semialdehyde <=> L-Homoserine. L-Homoserine + NAD+ <=> L-Aspartate 4-semialdehyde + NADH + H+ (R01773, EC 1.1.1.3). Catalysed by homoserine dehydrogenase: MuYL_2728; bifunctional aspartokinase / homoserine dehydrogenase 1: MuYL_1541. Alternatively: L-Homoserine + NADP+ <=> L-Aspartate 4-semialdehyde + NADPH + H+ (R01775, EC 1.1.1.3). Catalysed by homoserine dehydrogenase: MuYL_2728; bifunctional aspartokinase / homoserine dehydrogenase 1: MuYL_1541.
4) L-Homoserine <=> O-Phospho-L-homoserine. ATP + L-Homoserine <=> ADP + O-Phospho-L-homoserine (R01771, EC 2.7.1.39). Catalysed by homoserine kinase: MuYL_1540.
5) O-Phospho-L-homoserine <=> L-Threonine. O-Phospho-L-homoserine + H2O <=> L-Threonine + Orthophosphate (R01466, EC 4.2.3.1). Catalysed by threonine synthase: MuYL_1539, MuYL_4428.

Reaction sequence 13 (genes listed for only part of it)
1) Geranylgeranyl diphosphate <=> Prephytoene diphosphate. 2 Geranylgeranyl diphosphate <=> Diphosphate + Prephytoene diphosphate (R02065, EC 2.5.1.32). Catalysed by 15-cis-phytoene synthase: MuYL_4804.
2) Prephytoene diphosphate <=> 15-cis-Phytoene. Prephytoene diphosphate <=> Diphosphate + 15-cis-Phytoene (R04218, EC 2.5.1.32). Catalysed by 15-cis-phytoene synthase: MuYL_4804.
3) 15-cis-Phytoene <=> 15,9'-dicis-Phytofluene. Reaction R09653. No gene is listed for this step.
4) 15,9'-dicis-Phytofluene <=> 9,15,9'-tricis-zeta-Carotene. Reaction R09654. No gene is listed for this step.
5) 9,15,9'-tricis-zeta-Carotene <=> 9,9'-dicis-zeta-Carotene. Reaction R09655. No gene is listed for this step.
6) 9,9'-dicis-zeta-Carotene <=> 7,9,9'-tricis-Neurosporene. Reaction R09656. No gene is listed for this step.
7) 7,9,9'-tricis-Neurosporene <=> 7,9,7',9'-tetracis-Lycopene. Reaction R09658. No gene is listed for this step.
8) 7,9,7',9'-tetracis-Lycopene <=> Lycopene. Reaction R07512. No gene is listed for this step.
9) From the product of step 2: 15-cis-Phytoene <=> all-trans-Phytofluene. 15-cis-Phytoene + Acceptor <=> all-trans-Phytofluene + Reduced acceptor (R09692, EC 1.3.99.28, 1.3.99.29, 1.3.99.31). Catalysed by phytoene desaturase: MuYL_4803.
10) all-trans-Phytofluene <=> all-trans-zeta-Carotene. all-trans-Phytofluene + Acceptor <=> all-trans-zeta-Carotene + Reduced acceptor (R04787, EC 1.3.99.28, 1.3.99.29, 1.3.99.31). Catalysed by phytoene desaturase: MuYL_4803.
11) all-trans-zeta-Carotene <=> all-trans-Neurosporene. all-trans-zeta-Carotene + Reduced acceptor + Oxygen <=> all-trans-Neurosporene + 2 H2O + Acceptor (R04798, EC 1.3.99.26, 1.3.99.28, 1.3.99.31). Catalysed by phytoene desaturase: MuYL_4803.
12) all-trans-Neurosporene <=> Lycopene. all-trans-Neurosporene + Reduced acceptor + Oxygen <=> Lycopene + Acceptor + 2 H2O (R04800, EC 1.3.99.26, 1.3.99.31). Catalysed by phytoene desaturase: MuYL_4803.

Reaction sequence 14
1) UDP <=> dUDP. Reaction R02018 (MuYL_3828, MuYL_4638, MuYL_3827), as in step 7 of reaction sequence 10.
2) dUDP <=> dUTP. Reaction R02331 (MuYL_0854), as in step 8 of reaction sequence 10.
3) dUTP <=> dUMP. dUTP + H2O <=> dUMP + Diphosphate (R02100, EC 3.6.1.23). Catalysed by dUTP diphosphatase: MuYL_4158.
4) dUMP <=> dTMP. dUMP + 5,10-Methylenetetrahydrofolate <=> Dihydrofolate + dTMP (R02101, EC 2.1.1.45). Catalysed by thymidylate synthase: MuYL_1869.
5) dTMP <=> dTDP. ATP + dTMP <=> ADP + dTDP (R02094, EC 2.7.4.9). Catalysed by dTMP kinase: MuYL_2821.
6) dTDP <=> dTTP. ATP + dTDP <=> ADP + dTTP (R02093, EC 2.7.4.6). Catalysed by nucleoside-diphosphate kinase: MuYL_0854.

Reaction sequence 15
1) Chorismate <=> 3-[(1-Carboxyvinyl)oxy]benzoate. Chorismate <=> 3-[(1-Carboxyvinyl)oxy]benzoate + H2O (R10666, EC 4.2.1.151). Catalysed by chorismate dehydratase: MuYL_2740.
2) 3-[(1-Carboxyvinyl)oxy]benzoate <=> 6-Amino-6-deoxyfutalosine. S-Adenosyl-L-methionine + 3-[(1-Carboxyvinyl)oxy]benzoate + H2O <=> 6-Amino-6-deoxyfutalosine + L-Methionine + HCO3- (R10667, EC 2.5.1.120). Catalysed by aminodeoxyfutalosine synthase: MuYL_2738.
3) 6-Amino-6-deoxyfutalosine <=> Futalosine. 6-Amino-6-deoxyfutalosine + H2O <=> Futalosine + Ammonia (R10695, EC 3.5.4.40). Catalysed by aminodeoxyfutalosine deaminase: MuYL_4155.
4) Futalosine <=> Dehypoxanthine futalosine. Futalosine + H2O <=> Dehypoxanthine futalosine + Hypoxanthine (R08587, EC 3.2.2.26). Catalysed by futalosine hydrolase: MuYL_0222.
5) Dehypoxanthine futalosine <=> Cyclic dehypoxanthine futalosine. Dehypoxanthine futalosine + S-Adenosyl-L-methionine <=> Cyclic dehypoxanthine futalosine + 5'-Deoxyadenosine + L-Methionine (R08588, EC 1.21.98.1). Catalysed by cyclic dehypoxanthinyl futalosine synthase: MuYL_3413.
6) Cyclic dehypoxanthine futalosine <=> 1,4-Dihydroxy-6-naphthoate. Cyclic dehypoxanthine futalosine <=> 1,4-Dihydroxy-6-naphthoate + Glycerone (R08589, EC 4.1.99.29). Catalysed by 5,8-dihydroxy-2-naphthoate synthase: MuYL_0221.

Reaction sequence 16
1) L-Glutamate <=> N-Acetyl-L-glutamate. Acetyl-CoA + L-Glutamate <=> CoA + N-Acetyl-L-glutamate (R00259, EC 2.3.1.1). Catalysed by amino-acid N-acetyltransferase: MuYL_1293.
2) N-Acetyl-L-glutamate <=> N-Acetyl-L-glutamate 5-phosphate. ATP + N-Acetyl-L-glutamate <=> ADP + N-Acetyl-L-glutamate 5-phosphate (R02649, EC 2.7.2.8). Catalysed by acetylglutamate kinase: MuYL_3049.
3) N-Acetyl-L-glutamate 5-phosphate <=> N-Acetyl-L-glutamate 5-semialdehyde. N-Acetyl-L-glutamate 5-semialdehyde + Orthophosphate + NADP+ <=> N-Acetyl-L-glutamate 5-phosphate + NADPH + H+ (R03443, EC 1.2.1.38). Catalysed by N-acetyl-gamma-glutamyl-phosphate reductase: MuYL_3042.
4) N-Acetyl-L-glutamate 5-semialdehyde <=> N-Acetylornithine. N-Acetylornithine + 2-Oxoglutarate <=> N-Acetyl-L-glutamate 5-semialdehyde + L-Glutamate (R02283, EC 2.6.1.11). Catalysed by acetylornithine/N-succinyldiaminopimelate aminotransferase: MuYL_3043.
5) N-Acetylornithine <=> L-Ornithine. N-Acetylornithine + H2O <=> Acetate + L-Ornithine (R00669, EC 3.5.1.16). Catalysed by acetylornithine deacetylase: MuYL_0102, MuYL_3716.

Reaction sequence 17
1) IMP <=> Xanthosine 5'-phosphate. IMP + NAD+ + H2O <=> Xanthosine 5'-phosphate + NADH + H+ (R01130, EC 1.1.1.205). Catalysed by IMP dehydrogenase: MuYL_2352.
2) Xanthosine 5'-phosphate <=> GMP. ATP + Xanthosine 5'-phosphate + Ammonia <=> AMP + Diphosphate + GMP (R01230, EC 6.3.5.2). Catalysed by GMP synthase (glutamine-hydrolysing): MuYL_3877. Alternatively: ATP + Xanthosine 5'-phosphate + L-Glutamine + H2O <=> AMP + Diphosphate + GMP + L-Glutamate (R01231, EC 6.3.5.2). Catalysed by GMP synthase (glutamine-hydrolysing): MuYL_3877.
3) GMP <=> GDP. ATP + GMP <=> ADP + GDP (R00332, EC 2.7.4.8). Catalysed by guanylate kinase: MuYL_4733.
4) GDP <=> GTP. ATP + GDP <=> ADP + GTP (R00330, EC 2.7.4.6). Catalysed by nucleoside-diphosphate kinase: MuYL_0854.

Reaction sequence 18
1) UMP <=> UDP. ATP + UMP <=> ADP + UDP (R00158, EC 2.7.4.22). Catalysed by uridylate kinase: MuYL_4656.
2) UDP <=> UTP. ATP + UDP <=> ADP + UTP (R00156, EC 2.7.4.6). Catalysed by nucleoside-diphosphate kinase: MuYL_0854.
3) UTP <=> CTP. ATP + UTP + Ammonia <=> ADP + Orthophosphate + CTP (R00571, EC 6.3.4.2). Catalysed by CTP synthase: MuYL_1902. Alternatively: ATP + UTP + L-Glutamine + H2O <=> ADP + Orthophosphate + CTP + L-Glutamate (R00573, EC 6.3.4.2). Catalysed by CTP synthase: MuYL_1902.
4) CTP <=> CDP. ATP + CDP <=> ADP + CTP (R00570, EC 2.7.4.6). Catalysed by nucleoside-diphosphate kinase: MuYL_0854.

Reaction sequence 19 (genes listed for only part of it)
1) L-Histidine <=> Urocanate. L-Histidine <=> Urocanate + Ammonia (R01168, EC 4.3.1.3). Catalysed by histidine ammonia-lyase: MuYL_1009.
2) Urocanate <=> 4-Imidazolone-5-propanoate. 4-Imidazolone-5-propanoate <=> Urocanate + H2O (R02914, EC 4.2.1.49). Catalysed by urocanate hydratase: MuYL_1010.
3) 4-Imidazolone-5-propanoate <=> N-Formimino-L-glutamate. 4-Imidazolone-5-propanoate + H2O <=> N-Formimino-L-glutamate (R02288, EC 3.5.2.7). Catalysed by imidazolonepropionase: MuYL_1011.
4) N-Formimino-L-glutamate <=> N-Formyl-L-glutamate. Reaction R02286. No gene is listed for this step.
5) N-Formyl-L-glutamate <=> L-Glutamate. Reaction R00525. No gene is listed for this step.
  Alternative to steps 4-5: N-Formimino-L-glutamate <=> L-Glutamate. N-Formimino-L-glutamate + H2O <=> L-Glutamate + Formamide (R02285, EC 3.5.3.8). Catalysed by formiminoglutamase: MuYL_0198. Alternatively: 5-Formiminotetrahydrofolate + L-Glutamate <=> Tetrahydrofolate + N-Formimino-L-glutamate (R02287, EC 2.1.2.5). Catalysed by glutamate formiminotransferase / formiminotetrahydrofolate cyclodeaminase: MuYL_1012.

Reaction sequence 20
1) L-Aspartate <=> Iminoaspartate. L-Aspartate + Oxygen <=> Iminoaspartate + Hydrogen peroxide (R00481, EC 1.4.3.16). Catalysed by L-aspartate oxidase: MuYL_0372.
2) Iminoaspartate <=> Quinolinate. Quinolinate + 2 H2O + Orthophosphate <=> Iminoaspartate + Glycerone phosphate (R04292, EC 2.5.1.72). Catalysed by quinolinate synthase: MuYL_0373.
3) Quinolinate <=> Nicotinate D-ribonucleotide. Nicotinate D-ribonucleotide + Diphosphate + CO2 <=> Quinolinate + 5-Phospho-alpha-D-ribose 1-diphosphate (R03348, EC 2.4.2.19). Catalysed by nicotinate-nucleotide pyrophosphorylase (carboxylating): MuYL_1414.
4) Nicotinate D-ribonucleotide <=> Deamino-NAD+. ATP + Nicotinate D-ribonucleotide <=> Diphosphate + Deamino-NAD+ (R03005, EC 2.7.7.18). Catalysed by nicotinate-nucleotide adenylyltransferase: MuYL_4734.
5) Deamino-NAD+ <=> NAD+. ATP + Deamino-NAD+ + L-Glutamine + H2O <=> AMP + Diphosphate + NAD+ + L-Glutamate (R00257, EC 6.3.5.1). Catalysed by NAD+ synthase (glutamine-hydrolysing): MuYL_0883.

Reaction sequence 21
1) Pantothenate <=> D-4'-Phosphopantothenate. ATP + Pantothenate <=> ADP + D-4'-Phosphopantothenate (R03018, EC 2.7.1.33). Catalysed by type III pantothenate kinase: MuYL_4248.
2) D-4'-Phosphopantothenate <=> (R)-4'-Phosphopantothenoyl-L-cysteine. CTP + D-4'-Phosphopantothenate + L-Cysteine <=> CMP + Diphosphate + (R)-4'-Phosphopantothenoyl-L-cysteine (R04231, EC 6.3.2.5). Catalysed by phosphopantothenoylcysteine decarboxylase / phosphopantothenate---cysteine ligase: MuYL_4104.
3) (R)-4'-Phosphopantothenoyl-L-cysteine <=> Pantetheine 4'-phosphate. (R)-4'-Phosphopantothenoyl-L-cysteine <=> Pantetheine 4'-phosphate + CO2 (R03269, EC 4.1.1.36). Catalysed by phosphopantothenoylcysteine decarboxylase / phosphopantothenate---cysteine ligase: MuYL_4104.
4) Pantetheine 4'-phosphate <=> Dephospho-CoA. ATP + Pantetheine 4'-phosphate <=> Diphosphate + Dephospho-CoA (R03035, EC 2.7.7.3). Catalysed by pantetheine-phosphate adenylyltransferase: MuYL_3238.
5) Dephospho-CoA <=> CoA. ATP + Dephospho-CoA <=> ADP + CoA (R00130, EC 2.7.1.24). Catalysed by dephospho-CoA kinase: MuYL_1850.

Reaction sequence 22
1) Pimeloyl-[acyl-carrier protein] <=> 8-Amino-7-oxononanoate. Pimeloyl-[acyl-carrier protein] + L-Alanine <=> 8-Amino-7-oxononanoate + Acyl-carrier protein + CO2 (R10124, EC 2.3.1.47). Catalysed by 8-amino-7-oxononanoate synthase: MuYL_2038, MuYL_2829.
2) New starting compound: Pimeloyl-CoA <=> 8-Amino-7-oxononanoate. Pimeloyl-CoA + L-Alanine <=> 8-Amino-7-oxononanoate + CoA + CO2 (R03210, EC 2.3.1.47). Catalysed by 8-amino-7-oxononanoate synthase: MuYL_2038, MuYL_2829.
3) 8-Amino-7-oxononanoate <=> 7,8-Diaminononanoate. S-Adenosyl-L-methionine + 8-Amino-7-oxononanoate <=> S-Adenosyl-4-methylthio-2-oxobutanoate + 7,8-Diaminononanoate (R03231, EC 2.6.1.62). Catalysed by adenosylmethionine---8-amino-7-oxononanoate aminotransferase: MuYL_2405.
4) 7,8-Diaminononanoate <=> Dethiobiotin. ATP + 7,8-Diaminononanoate + CO2 <=> ADP + Orthophosphate + Dethiobiotin (R03182, EC 6.3.3.3). Catalysed by dethiobiotin synthetase: MuYL_2830.
5) Dethiobiotin <=> Biotin. Dethiobiotin + Sulfur donor + 2 S-Adenosyl-L-methionine + 2 e- + 2 H+ <=> Biotin + 2 L-Methionine + 2 5'-Deoxyadenosine (R01078, EC 2.8.1.6). Catalysed by biotin synthase: MuYL_2989.

Reaction sequence 23
1) L-Methionine <=> S-Adenosyl-L-methionine. Orthophosphate + Diphosphate + S-Adenosyl-L-methionine <=> ATP + L-Methionine + H2O (R00177, EC 2.5.1.6). Catalysed by S-adenosylmethionine synthetase: MuYL_4228.
2) S-Adenosyl-L-methionine <=> S-Adenosyl-L-homocysteine. S-Adenosyl-L-methionine + DNA cytosine <=> S-Adenosyl-L-homocysteine + 5-Methylcytosine in DNA (R04858, EC 2.1.1.37). Catalysed by DNA (cytosine-5)-methyltransferase 1: MuYL_0612, MuYL_2485, MuYL_4650.
3) S-Adenosyl-L-homocysteine <=> L-Homocysteine. S-Adenosyl-L-homocysteine + H2O <=> Adenosine + L-Homocysteine (R00192, EC 3.13.2.1). Catalysed by adenosylhomocysteinase: MuYL_4462.
4) L-Serine + L-Homocysteine <=> L-Cystathionine. L-Serine + L-Homocysteine <=> L-Cystathionine + H2O (R01290, EC 4.2.1.22). Catalysed by cystathionine beta-synthase: MuYL_1946.

Reaction sequence 24
1) IMP <=> N6-(1,2-Dicarboxyethyl)-AMP. GTP + IMP + L-Aspartate <=> GDP + Orthophosphate + N6-(1,2-Dicarboxyethyl)-AMP (R01135, EC 6.3.4.4). Catalysed by adenylosuccinate synthase: MuYL_1409.
2) N6-(1,2-Dicarboxyethyl)-AMP <=> AMP. N6-(1,2-Dicarboxyethyl)-AMP <=> Fumarate + AMP (R01083, EC 4.3.2.2). Catalysed by adenylosuccinate lyase: MuYL_2717.
3) AMP <=> ADP. ATP + AMP <=> 2 ADP (R00127, EC 2.7.4.3). Catalysed by adenylate kinase: MuYL_4885.
4) ADP <=> ATP. ATP + NDP <=> ADP + Nucleoside triphosphate (R00331, EC 2.7.4.6). Catalysed by nucleoside-diphosphate kinase: MuYL_0854.

Reaction sequence 25
1) D-Ribulose 5-phosphate <=> D-Arabinose 5-phosphate. D-Arabinose 5-phosphate <=> D-Ribulose 5-phosphate (R01530, EC 5.3.1.13). Catalysed by arabinose-5-phosphate isomerase: MuYL_2800.
2) D-Arabinose 5-phosphate <=> 3-Deoxy-D-manno-octulosonate 8-phosphate. 3-Deoxy-D-manno-octulosonate 8-phosphate + Orthophosphate <=> Phosphoenolpyruvate + D-Arabinose 5-phosphate + H2O (R03254, EC 2.5.1.55). Catalysed by 2-dehydro-3-deoxyphosphooctonate aldolase (KDO 8-P synthase): MuYL_2801.
3) 3-Deoxy-D-manno-octulosonate 8-phosphate <=> 3-Deoxy-D-manno-octulosonate. 3-Deoxy-D-manno-octulosonate 8-phosphate + H2O <=> 3-Deoxy-D-manno-octulosonate + Orthophosphate (R03350, EC 3.1.3.45). Catalysed by 3-deoxy-D-manno-octulosonate 8-phosphate phosphatase (KDO 8-P phosphatase): MuYL_3463.
4) 3-Deoxy-D-manno-octulosonate <=> CMP-3-deoxy-D-manno-octulosonate. CTP + 3-Deoxy-D-manno-octulosonate <=> Diphosphate + CMP-3-deoxy-D-manno-octulosonate (R03351, EC 2.7.7.38). Catalysed by 3-deoxy-manno-octulosonate cytidylyltransferase (CMP-KDO synthetase): MuYL_1904.

Reaction sequence 26
1) Sulfate <=> Adenylyl sulfate. ATP + Sulfate <=> Diphosphate + Adenylyl sulfate (R00529, EC 2.7.7.4). Catalysed by sulfate adenylyltransferase subunit 1: MuYL_2610; sulfate adenylyltransferase subunit 2: MuYL_2611.
2) Adenylyl sulfate <=> 3'-Phosphoadenylyl sulfate. ATP + Adenylyl sulfate <=> ADP + 3'-Phosphoadenylyl sulfate (R00509, EC 2.7.1.25). Catalysed by adenylylsulfate kinase: MuYL_2388.
3) 3'-Phosphoadenylyl sulfate <=> Sulfite. Thioredoxin + 3'-Phosphoadenylyl sulfate <=> Thioredoxin disulfide + Sulfite + Adenosine 3',5'-bisphosphate (R02021, EC 1.8.4.8). Catalysed by phosphoadenosine phosphosulfate reductase: MuYL_2612.
4) Sulfite <=> Hydrogen sulfide. Hydrogen sulfide + 6 Oxidized ferredoxin + 3 H2O <=> Sulfite + 6 Reduced ferredoxin + 6 H+ (R00859, EC 1.8.7.1). Catalysed by sulfite reductase (ferredoxin): MuYL_2615.

Reaction sequence 27
1) Pyruvate <=> (R)-2-Methylmalate. Acetyl-CoA + Pyruvate + H2O <=> (R)-2-Methylmalate + CoA (R07399, EC 2.3.3.21). Catalysed by (R)-citramalate synthase: MuYL_0828.
2) (R)-2-Methylmalate <=> 2-Methylmaleate. (R)-2-Methylmalate <=> 2-Methylmaleate + H2O (R03896, EC 4.2.1.35). Catalysed by 3-isopropylmalate/(R)-2-methylmalate dehydratase large subunit: MuYL_0826; 3-isopropylmalate/(R)-2-methylmalate dehydratase small subunit: MuYL_0827.
3) 2-Methylmaleate <=> D-erythro-3-Methylmalate. 2-Methylmaleate + H2O <=> D-erythro-3-Methylmalate (R03898, EC 4.2.1.35). Catalysed by 3-isopropylmalate/(R)-2-methylmalate dehydratase large subunit: MuYL_0826; 3-isopropylmalate/(R)-2-methylmalate dehydratase small subunit: MuYL_0827.
4) D-erythro-3-Methylmalate <=> 2-Oxobutanoate. 2-Oxobutanoate + CO2 + NADH + H+ <=> D-erythro-3-Methylmalate + NAD+ (R00994, EC 1.1.1.85). Catalysed by 3-isopropylmalate dehydrogenase: MuYL_0823.

Reaction sequence 28
1) Glycine + Lipoylprotein <=> [Protein]-S8-aminomethyldihydrolipoyllysine + CO2 (R03425, EC 1.4.4.2). Catalysed by glycine cleavage system P protein (glycine dehydrogenase): MuYL_4282.
2) [Protein]-S8-aminomethyldihydrolipoyllysine + Tetrahydrofolate <=> Dihydrolipoylprotein + 5,10-Methylenetetrahydrofolate + Ammonia (R04125, EC 2.1.2.10). Catalysed by glycine cleavage system T protein (aminomethyltransferase): MuYL_1549.
3) Dihydrolipoylprotein <=> Lipoylprotein. Dihydrolipoylprotein + NAD+ <=> Lipoylprotein + NADH + H+ (R03815, EC 1.8.1.4). Catalysed by dihydrolipoyl dehydrogenase: MuYL_0549, MuYL_3186.
4) From the substrate of step 2: Glycine + Tetrahydrofolate <=> Ammonia + 5,10-Methylenetetrahydrofolate. Glycine + Tetrahydrofolate + NAD+ <=> 5,10-Methylenetetrahydrofolate + Ammonia + CO2 + NADH + H+ (R01221, EC 1.4.1.27). Catalysed by glycine cleavage system P protein (glycine dehydrogenase): MuYL_4282; dihydrolipoyl dehydrogenase: MuYL_0549, MuYL_3186; glycine cleavage system T protein (aminomethyltransferase): MuYL_1549; glycine cleavage system H protein: MuYL_4581.

Reaction sequence 29
1) 3-Methyl-2-oxobutanoic acid + Acetyl-CoA <=> alpha-Isopropylmalate. alpha-Isopropylmalate + CoA <=> Acetyl-CoA + 3-Methyl-2-oxobutanoic acid + H2O (R01213, EC 2.3.3.13). Catalysed by 2-isopropylmalate synthase: MuYL_0825.
2) alpha-Isopropylmalate => (2R,3S)-3-Isopropylmalate. alpha-Isopropylmalate <=> 2-Isopropylmaleate + H2O (R03968, EC 4.2.1.33). Catalysed by 3-isopropylmalate/(R)-2-methylmalate dehydratase large subunit: MuYL_0826; 3-isopropylmalate/(R)-2-methylmalate dehydratase small subunit: MuYL_0827. Then: (2R,3S)-3-Isopropylmalate <=> 2-Isopropylmaleate + H2O (R04001, EC 4.2.1.33). Catalysed by 3-isopropylmalate/(R)-2-methylmalate dehydratase large subunit: MuYL_0826; 3-isopropylmalate/(R)-2-methylmalate dehydratase small subunit: MuYL_0827.
3) (2R,3S)-3-Isopropylmalate <=> 4-Methyl-2-oxopentanoate. (2R,3S)-3-Isopropylmalate + NAD+ <=> (2S)-2-Isopropyl-3-oxosuccinate + NADH + H+ (R04426, EC 1.1.1.85). Catalysed by 3-isopropylmalate dehydrogenase: MuYL_0823. Then: 4-Methyl-2-oxopentanoate + CO2 <=> (2S)-2-Isopropyl-3-oxosuccinate (R01652). Non-enzymatic.

Reaction sequence 30 (genes listed for only part of it)
1) Acetyl-CoA <=> Malonyl-CoA. ATP + Acetyl-CoA + HCO3- <=> ADP + Orthophosphate + Malonyl-CoA (R00742, EC 6.4.1.2). Catalysed by acetyl-CoA carboxylase, biotin carboxylase subunit: MuYL_0751, MuYL_3374; acetyl-CoA carboxylase carboxyl transferase subunit alpha: MuYL_4352; acetyl-CoA carboxylase carboxyl transferase subunit beta: MuYL_1858; acetyl-CoA carboxylase biotin carboxyl carrier protein: MuYL_0752.
2) Malonyl-CoA <=> Malonyl-[acyl-carrier protein]. Malonyl-CoA + Acyl-carrier protein <=> CoA + Malonyl-[acyl-carrier protein] (R01626, EC 2.3.1.39). Catalysed by [acyl-carrier-protein] S-malonyltransferase: MuYL_0225.
3) From the substrate of step 1: Acetyl-CoA <=> Acetyl-[acyl-carrier protein]. Reaction R01624. No gene is listed for this step.
4) Acetyl-[acyl-carrier protein] + Malonyl-[acyl-carrier protein] <=> Acetoacetyl-[acp]. Reaction R04355 (MuYL_1988, MuYL_2708, MuYL_2705, MuYL_4633), as in step 1 of reaction sequence 1.
  Alternative to steps 3-4: Acetyl-CoA + Malonyl-[acyl-carrier protein] <=> Acetoacetyl-[acp]. Acetyl-CoA + Malonyl-[acyl-carrier protein] <=> Acetoacetyl-[acp] + CoA + CO2 (R10707, EC 2.3.1.180). Catalysed by 3-oxoacyl-[acyl-carrier-protein] synthase III: MuYL_0753, MuYL_0754, MuYL_1698, MuYL_2698.

Reaction sequence 31
1) D-Glucose 1-phosphate <=> dTDP-glucose. dTTP + D-Glucose 1-phosphate <=> Diphosphate + dTDP-glucose (R02328, EC 2.7.7.24). Catalysed by glucose-1-phosphate thymidylyltransferase: MuYL_1777.
2) dTDP-glucose <=> dTDP-4-oxo-6-deoxy-D-glucose. dTDP-glucose <=> dTDP-4-oxo-6-deoxy-D-glucose + H2O (R06513, EC 4.2.1.46). Catalysed by dTDP-glucose 4,6-dehydratase: MuYL_0229, MuYL_0231.
3) dTDP-4-oxo-6-deoxy-D-glucose <=> dTDP-4-dehydro-beta-L-rhamnose (R06514, EC 5.1.3.13). Catalysed by dTDP-4-dehydrorhamnose 3,5-epimerase: MuYL_0925.
4) dTDP-4-dehydro-beta-L-rhamnose <=> dTDP-L-rhamnose. dTDP-L-rhamnose + NADP+ <=> dTDP-4-dehydro-beta-L-rhamnose + NADPH + H+ (R02777, EC 1.1.1.133). Catalysed by dTDP-4-dehydrorhamnose reductase: MuYL_1769, MuYL_1776.

Reaction sequence 32 (genes listed for only part of it)
1) D-Glucose 1-phosphate <=> UDP-glucose. Reaction R00289. No gene is listed for this step.
2) UDP-glucose <=> Amylose. UDP-glucose + Amylose <=> UDP + Amylose (R00292, EC 2.4.1.11). Catalysed by glycogen synthase: MuYL_3281, MuYL_3302.
3) From the substrate of step 1: D-Glucose 1-phosphate <=> ADP-glucose. ATP + D-Glucose 1-phosphate <=> Diphosphate + ADP-glucose (R00948, EC 2.7.7.27). Catalysed by glucose-1-phosphate adenylyltransferase: MuYL_0836.
4) ADP-glucose <=> Amylose. ADP-glucose + Amylose <=> ADP + Amylose (R02421, EC 2.4.1.21). Catalysed by starch synthase: MuYL_0773, MuYL_0835.
5) Amylose <=> Starch (R02110, EC 2.4.1.18). Catalysed by 1,4-alpha-glucan branching enzyme: MuYL_3690, MuYL_3785.

Reaction sequence 33
1) Octanoyl-[acp] <=> [Lipoyl-carrier protein E2]-N6-octanoyl-L-lysine. Octanoyl-[acp] + Lipoyl-carrier protein E2 <=> [Lipoyl-carrier protein E2]-N6-octanoyl-L-lysine + Acyl-carrier protein (R12427, EC 2.3.1.181). Catalysed by lipoyl(octanoyl) transferase: MuYL_4124.
2) [Lipoyl-carrier protein E2]-N6-octanoyl-L-lysine <=> Enzyme N6-(dihydrolipoyl)lysine. [Lipoyl-carrier protein E2]-N6-octanoyl-L-lysine + [Fe-S] cluster scaffold protein carrying a [4Fe-4S]2+ cluster + 2 S-Adenosyl-L-methionine + 2 Reduced [2Fe-2S] ferredoxin + 8 H+ <=> Enzyme N6-(dihydrolipoyl)lysine + [Fe-S] cluster scaffold protein + 2 Hydrogen sulfide + 4 Fe2+ + 2 L-Methionine + 2 5'-Deoxyadenosine + 2 Oxidized [2Fe-2S] ferredoxin (R12423, EC 2.8.1.8). Catalysed by lipoyl synthase: MuYL_0847.
3) From the substrate of step 1: Octanoyl-[acp] <=> [Glycine cleavage system H]-N6-octanoyl-L-lysine. Octanoyl-[acp] + Glycine cleavage system H <=> [Glycine cleavage system H]-N6-octanoyl-L-lysine + Acyl-carrier protein (R12428, EC 2.3.1.181). Catalysed by lipoyl(octanoyl) transferase: MuYL_4124.
4) [Glycine cleavage system H]-N6-octanoyl-L-lysine <=> Dihydrolipoylprotein. [Glycine cleavage system H]-N6-octanoyl-L-lysine + [Fe-S] cluster scaffold protein carrying a [4Fe-4S]2+ cluster + 2 S-Adenosyl-L-methionine + 2 Reduced [2Fe-2S] ferredoxin + 8 H+ <=> Dihydrolipoylprotein + [Fe-S] cluster scaffold protein + 2 Hydrogen sulfide + 4 Fe2+ + 2 L-Methionine + 2 5'-Deoxyadenosine + 2 Oxidized [2Fe-2S] ferredoxin (R12424, EC 2.8.1.8). Catalysed by lipoyl synthase: MuYL_0847.

Reaction sequence 34
1) GMP <=> Guanosine. GMP + H2O <=> Guanosine + Orthophosphate (R01227, EC 3.1.3.5). Catalysed by 5'-nucleotidase: MuYL_1151, MuYL_2394; 5'-nucleotidase: MuYL_2236; 5'/3'-nucleotidase: MuYL_4542.
2) Guanosine <=> Guanine. Guanosine + Orthophosphate <=> Guanine + alpha-D-Ribose 1-phosphate (R02147, EC 2.4.2.1). Catalysed by purine-nucleoside phosphorylase: MuYL_3845.
3) Guanine <=> Xanthine. Guanine + H2O <=> Xanthine + Ammonia (R01676, EC 3.5.4.3). Catalysed by guanine deaminase: MuYL_1786.
4) Xanthine <=> Urate. Xanthine + NAD+ + H2O <=> Urate + NADH + H+ (R02103, EC 1.17.1.4). Catalysed by xanthine dehydrogenase YagR molybdenum-binding subunit: MuYL_0678, MuYL_0679; xanthine dehydrogenase YagS FAD-binding subunit: MuYL_0677; xanthine dehydrogenase YagT iron-sulfur-binding subunit: MuYL_0676.

Reaction sequence 35
1) Dimethylallyl diphosphate + Isopentenyl diphosphate <=> Geranyl diphosphate. Dimethylallyl diphosphate + Isopentenyl diphosphate <=> Diphosphate + Geranyl diphosphate (R01658, EC 2.5.1.1). Catalysed by geranylgeranyl diphosphate synthase, type II: MuYL_2921.
2) Geranyl diphosphate + Isopentenyl diphosphate <=> trans,trans-Farnesyl diphosphate. Geranyl diphosphate + Isopentenyl diphosphate <=> Diphosphate + trans,trans-Farnesyl diphosphate (R02003, EC 2.5.1.10). Catalysed by geranylgeranyl diphosphate synthase, type II: MuYL_2921.
3) trans,trans-Farnesyl diphosphate + Isopentenyl diphosphate <=> Geranylgeranyl diphosphate. trans,trans-Farnesyl diphosphate + Isopentenyl diphosphate <=> Diphosphate + Geranylgeranyl diphosphate (R02061, EC 2.5.1.29). Catalysed by geranylgeranyl diphosphate synthase, type II: MuYL_2921.

Reaction sequence 36
1) L-Glutamate <=> L-Glutamyl 5-phosphate. ATP + L-Glutamate <=> ADP + L-Glutamyl 5-phosphate (R00239, EC 2.7.2.11). Catalysed by glutamate 5-kinase: MuYL_2906.
2) L-Glutamyl 5-phosphate <=> L-Glutamate 5-semialdehyde. L-Glutamate 5-semialdehyde + Orthophosphate + NADP+ <=> L-Glutamyl 5-phosphate + NADPH + H+ (R03313, EC 1.2.1.41). Catalysed by glutamate-5-semialdehyde dehydrogenase: MuYL_2907.

This pathway is Metabolic pathways - Mucilaginibacter xinganensis.
KEGG pathway muc01100
